Pentose phosphate pathway in Campylobacter jejuni subsp jejuni 2008 894
Subsystem of AGORA2 Campylobacter jejuni subsp jejuni 2008 894, a genome-scale metabolic model of Campylobacter jejuni subsp jejuni 2008 894, version 2.01. It holds 9 reactions and 13 genes.

reaction | equation | compartment | EC | gene rule | PMID
gluconate 2-dehydrogenase (acceptor) | Flavin adenine dinucleotide oxidized + D-gluconate → 2-Dehydro-D-gluconate + Flavin adenine dinucleotide reduced | cytosol | 1.1.99.3 | CJE146_RS04420 | -
Sedoheptulose 1,7-bisphosphate D-glyceraldehyde-3-phosphate-lyase | Sedoheptulose 1,7-bisphosphate ⇌ Dihydroxyacetone phosphate + D-Erythrose 4-phosphate | cytosol | 4.1.2.13 | CJE146_RS06100 | -
Transaldolase | Glyceraldehyde 3-phosphate + Sedoheptulose 7-phosphate ⇌ D-Erythrose 4-phosphate + D-Fructose 6-phosphate | cytosol | 2.2.1.2 | 889251.3.1315_41.peg | -
Transketolase | D-Erythrose 4-phosphate + D-xylulose 5-phosphate(2-) ⇌ D-Fructose 6-phosphate + Glyceraldehyde 3-phosphate | cytosol | 2.2.1.1 | 889251.3.269_42.peg | -
D-xylulose-5-phosphate:thiamin diphosphate glycolaldehydetransferase | proton + Thiamine diphosphate + D-xylulose 5-phosphate(2-) ⇌ alpha,beta-Dihydroxyethyl-ThDP + Glyceraldehyde 3-phosphate | cytosol | - | WP_002892856.1 | -
Transketolase | alpha-D-Ribose 5-phosphate + D-xylulose 5-phosphate(2-) ⇌ Glyceraldehyde 3-phosphate + Sedoheptulose 7-phosphate | cytosol | 2.2.1.1 | 889251.3.269_42.peg | -
Phosphoribosylpyrophosphate Synthetase | ATP + alpha-D-Ribose 5-phosphate ⇌ AMP + proton + 5-Phospho-alpha-D-ribose 1-diphosphate | cytosol | 2.7.6.1 | WP_002856539.1 or CJE146_RS07760 | -
Ribose-5-Phosphate Isomerase | alpha-D-Ribose 5-phosphate ⇌ D-ribulose 5-phosphate(2-) | cytosol | 5.3.1.6 | WP_002856024.1 or CJE146_RS07795 | -
Ribulose 5-Phosphate 3-Epimerase | D-ribulose 5-phosphate(2-) ⇌ D-xylulose 5-phosphate(2-) | cytosol | 5.1.3.1 | (WP_002859889.1 or CJE146_RS08320) or (CJE146_RS02260 or WP_002893031.1) | -